MetaCyc:stachyose degradation in an organism or community that the file does not name
Subsystem of Model Exported from COBRA Toolbox (emilpaulitz/PCM), a genome-scale metabolic model of an organism or community that the file does not name. It holds 10 reactions and 2 genes.

1. UTP:alpha-D-galactose-1-phosphate uridylyltransferase, EC 2.7.7.10, 2.7.7.64
   Uridine triphosphate + alpha-D-Galactose 1-phosphate + 0.447034 prot_standard → Diphosphate, Pyrophosphate + UDP-alpha-D-galactose + H+, proton  (chloroplast)
   Note: Evidence and GPR from Uniprot or BRENDA

2. UTP:alpha-D-galactose-1-phosphate uridylyltransferase (reversible), EC 2.7.7.10, 2.7.7.64
   Diphosphate, Pyrophosphate + UDP-alpha-D-galactose + H+, proton + 0.447034 prot_standard → Uridine triphosphate + alpha-D-Galactose 1-phosphate  (chloroplast)
   Note: Evidence and GPR from Uniprot or BRENDA

3. UDPG pyrophosphorylase, EC 2.7.7.9
   Uridine triphosphate + H+, proton + Glucose 1-phosphate + 0.0365048 prot_G00731 → Diphosphate, Pyrophosphate + UDP-Glucose  (chloroplast)
   Genes: ATTanz_1_3G51620

4. UDPG pyrophosphorylase (reversible), EC 2.7.7.9
   Diphosphate, Pyrophosphate + UDP-Glucose + 0.0365048 prot_G00731 → Uridine triphosphate + H+, proton + Glucose 1-phosphate  (chloroplast)
   Genes: ATTanz_1_3G51620

5. UDP-glucose:alpha-D-galactose-1-phosphate uridylyltransferase (reversible), EC 2.7.7.12
   UDP-alpha-D-galactose + 2 H+, proton + Glucose 1-phosphate + 0.447034 prot_standard → UDP-Glucose + alpha-D-Galactose 1-phosphate  (chloroplast)
   Note: Evidence and GPR from Uniprot or BRENDA

6. UDP-glucose:alpha-D-galactose-1-phosphate uridylyltransferase, EC 2.7.7.12
   UDP-Glucose + alpha-D-Galactose 1-phosphate + 0.447034 prot_standard → UDP-alpha-D-galactose + 2 H+, proton + Glucose 1-phosphate  (chloroplast)
   Note: Evidence and GPR from Uniprot or BRENDA

7. UDPG epimerase (reversible), EC 5.1.3.2
   UDP-alpha-D-galactose + 0.179733 prot_G00477 → UDP-Glucose  (chloroplast)
   Genes: ATTanz_1_2G38240

8. UDPG epimerase, EC 5.1.3.2
   UDP-Glucose + 0.179733 prot_G00477 → UDP-alpha-D-galactose  (chloroplast)
   Genes: ATTanz_1_2G38240

9. ATP:alpha-D-galactose 1-phosphotransferase, EC 2.7.1.6
   Adenosine 5-triphosphate + H+, proton + alpha-D-Galactose + 0.447034 prot_standard → Adenosine 5-diphosphate + alpha-D-Galactose 1-phosphate  (chloroplast)
   Note: Evidence and GPR from Uniprot or BRENDA

10. ATP:alpha-D-galactose 1-phosphotransferase (reversible), EC 2.7.1.6
   Adenosine 5-diphosphate + alpha-D-Galactose 1-phosphate + 0.447034 prot_standard → Adenosine 5-triphosphate + H+, proton + alpha-D-Galactose  (chloroplast)
   Note: Evidence and GPR from Uniprot or BRENDA

Genes: ATTanz_1_2G38240, ATTanz_1_3G51620